One subsystem of AGORA2 Prevotella copri ERR1022397, a genome-scale metabolic model of Prevotella copri ERR1022397, version 2.01: 16 reactions and 11 genes.
Reactions are grouped by the subsystem they have in other AGORA2 strains.

reaction | equation | compartment | EC | gene rule | PMID
aconitase (half-reaction A, Citrate hydro-lyase) | Citrate ⇌ cis-Aconitate + H2O | cytoplasm | 4.2.1.3 | ERR1022397.contigs.RAST.CDS.3206 and unknown gene | -
aconitase (half-reaction B, Isocitrate hydro-lyase) | cis-Aconitate + H2O ⇌ Isocitrate | cytoplasm | 4.2.1.3 | unknown gene and ERR1022397.contigs.RAST.CDS.3206 | -
isocitrate dehydrogenase NAD | Isocitrate + NAD+ ⇌ 2-Oxoglutarate + CO2 + NADH | cytoplasm | 1.1.1.41 | - | -
isocitrate dehydrogenase (NADP) | Isocitrate + NADP+ ⇌ 2-Oxoglutarate + CO2 + NADPH | cytoplasm | 1.1.1.42 | - | -
2-oxoglutarate synthase (rev) | CO2 + Reduced ferredoxin + Succinyl-CoA ⇌ 2-Oxoglutarate + CoA + Oxidized ferredoxin + H+ | cytoplasm | 1.2.7.3 | ERR1022397.contigs.RAST.CDS.1638 or ERR1022397.contigs.RAST.CDS.1640 or ERR1022397.contigs.RAST.CDS.1639 or ERR1022397.contigs.RAST.CDS.1637 | -
Oxaloacetate synthase, reversible | Citrate + CoA + H+ ⇌ Acetyl-CoA + H2O + Oxaloacetate | cytoplasm | 2.3.3.1, 2.3.3.3, 4.1.3.7 | ERR1022397.contigs.RAST.CDS.3205 | -
Malate Dehydrogenase | L-malate + NAD+ ⇌ H+ + NADH + Oxaloacetate | cytoplasm | 1.1.1.299, 1.1.1.37 | ERR1022397.contigs.RAST.CDS.1883 | -
phosphoenolpyruvate carboxykinase | ATP + Oxaloacetate → ADP + CO2 + Phosphoenolpyruvate | cytoplasm | 4.1.1.49 | ERR1022397.contigs.RAST.CDS.2538 | -
succinate dehyrdogenase | FADH2 + Ubiquinone-8 ⇌ FAD + Ubiquinol-8 | cytoplasm | 1.3.99.1 | ERR1022397.contigs.RAST.CDS.2195 and ERR1022397.contigs.RAST.CDS.2194 | -
fumarate reductase | Fumarate + Menaquinol 8 → Menaquinone 8 + Succinate | cytoplasm | 1.3.99.1 | ERR1022397.contigs.RAST.CDS.2194 or (ERR1022397.contigs.RAST.CDS.2194 and ERR1022397.contigs.RAST.CDS.2195) | -
succinate dehydrogenase | FAD + Succinate ⇌ FADH2 + Fumarate | cytoplasm | 1.3.5.2 | ERR1022397.contigs.RAST.CDS.2195 and unknown gene and ERR1022397.contigs.RAST.CDS.2194 | -
fumarate reductase | 2-Demethylmenaquinol 8 + Fumarate → 2-Demethylmenaquinone 8 + Succinate | cytoplasm | 1.3.99.1 | ERR1022397.contigs.RAST.CDS.2194 or (ERR1022397.contigs.RAST.CDS.2194 and ERR1022397.contigs.RAST.CDS.2195) | -
succinate dehydrogenase (irreversible) | Ubiquinone-8 + Succinate → Fumarate + Ubiquinol-8 | cytoplasm | 1.3.5.2 | ERR1022397.contigs.RAST.CDS.2194 or (ERR1022397.contigs.RAST.CDS.2195 and ERR1022397.contigs.RAST.CDS.2194) | -
fumarate reductase | Fumarate + Ubiquinol-8 → Ubiquinone-8 + Succinate | cytoplasm | 1.3.99.1 | - | -
succinyl-CoA synthetase (ADP-forming) | ATP + CoA + Succinate ⇌ ADP + phosphate + Succinyl-CoA | cytoplasm | 6.2.1.5 | - | -
Fumarase | Fumarate + H2O ⇌ L-malate | cytoplasm | 4.2.1.2 | ERR1022397.contigs.RAST.CDS.942 | -

Genes: ERR1022397.contigs.RAST.CDS.3206, ERR1022397.contigs.RAST.CDS.2194, ERR1022397.contigs.RAST.CDS.2195, ERR1022397.contigs.RAST.CDS.942, ERR1022397.contigs.RAST.CDS.1883, ERR1022397.contigs.RAST.CDS.3205, ERR1022397.contigs.RAST.CDS.1638, ERR1022397.contigs.RAST.CDS.1640, ERR1022397.contigs.RAST.CDS.1639, ERR1022397.contigs.RAST.CDS.1637, ERR1022397.contigs.RAST.CDS.2538

Subsystem: Citric acid cycle